SR_BR_Cellulose (itsamit/BovineGut): Aminobenzoate degradation
Organism: an organism or community that the file does not name
3 reactions and 3 genes.
The model file names no subsystems; reactions are grouped by the subsystem or pathway that their identifiers have in BiGG, VMH, KEGG or MetaCyc, so a group may be only a fragment of its pathway.

- Benzamide + H2O -> Benzoate + NH3 in the c0sr. Acylamide aminohydrolase (EC 3.5.1.4), encoded by fig|6666666.1104745.peg.2684.
- Dihydrophloroglucinol + H2O <-> 3-Hydroxy-5-oxohexanoate + H+ in the c0sr. rxn07622 (EC 3.7.1.-), encoded by fig|6666666.1104745.peg.1707.
- 4-Hydroxybenzoate + H+ <-> Phenol + CO2 in the c0sr. 4 hydroxybenzoate carboxy lyase phenol forming (EC 4.1.1.61), encoded by fig|6666666.1104745.peg.2290.